Squalene and cholesterol synthesis in Bacillus cereus BDRD Cer4
Subsystem of AGORA2 Bacillus cereus BDRD Cer4, a genome-scale metabolic model of Bacillus cereus BDRD Cer4, version 2.01. It holds 4 reactions and 8 genes.

1. Diphosphomevalonate Decarboxylase, Cytosol
   (R)-5-Diphosphomevalonate + ATP => ADP + CO2 + Isopentenyl diphosphate + phosphate  (cytosol)
   Genes: WP_000252605.1

2. Isopentenyl-Diphosphate D-Isomerase, EC 5.3.3.2
   Isopentenyl diphosphate <=> Dimethylallyl diphosphate  (cytosol)
   Genes: BCERE0015_RS07250

3. (2E,6E)-farnesyl-diphosphate diphosphate-lyase(alpha-farnesene-forming)
   Farnesyl diphosphate <=> alpha-Farnesene + Diphosphate  (cytosol)
   Genes: BCERE0015_RS14310 or WP_001269384.1 or WP_001269425.1 or BCERE0015_RS07335

4. Mevalonate Kinase (ATP) Cytosol
   ATP + (R)-mevalonate => (R)-5-phosphonatomevalonate(3-) + ADP + H+  (cytosol)
   Genes: WP_001246640.1 or BCERE0015_RS03605